One subsystem of AGORA2 Bacillus cereus VDM062, a genome-scale metabolic model of Bacillus cereus VDM062, version 2.01: 16 reactions and 25 genes.

1. 1-pyrroline-5-carboxylate dehydrogenase, EC 1.5.1.12
   1-Pyrroline-5-carboxylate + 2 H2O + NAD+ => L-glutamate + H+ + NADH  (cytosol)
   Genes: IKS_RS26625

2. ATP:L-glutamate 1-phosphotransferase
   ATP + L-glutamate + H+ <=> ADP + L-Glutamyl 1-phosphate  (cytosol)
   Genes: WP_002016070.1 or IKS_RS03520

3. Glutamine Synthetase, EC 6.3.1.2
   ATP + L-glutamate + Ammonium => ADP + L-glutamine + H+ + phosphate  (cytosol)
   Genes: 1053250.3.2179_18.peg

4. L-Glutamine:D-glutamyl-peptide 5-glutamyltransferase
   D-Glutamyl-peptide + L-glutamine <=> 5-L-Glutamyl-D-glutamyl-peptide + Ammonium  (cytosol)
   Genes: WP_002066931.1 or IKS_RS09290

5. glutaminase, EC 1.4.1.13, 1.4.7.1, 3.5.1.2, 3.5.1.38, 4.3.3.6, 6.3.4.2, 6.3.5.2, 6.3.5.4, 6.3.5.5
   L-glutamine + H2O => L-glutamate + Ammonium  (cytosol)
   Genes: 1053250.3.5309.peg

6. Glutamate Decarboxylase, EC 4.1.1.15
   L-glutamate + H+ => 4-Aminobutanoate + CO2  (cytosol)
   Genes: WP_002142966.1 or WP_002192208.1 or IKS_RS09295

7. 4-aminobutyrate transaminase, EC 2.6.1.19
   4-Aminobutanoate + 2-Oxoglutarate => L-glutamate + Succinic semialdehyde  (cytosol)
   Genes: IKS_RS26555 or IKS_RS16610

8. glutamate dehydrogenase (NAD), EC 1.4.1.4
   L-glutamate + H2O + NAD+ => 2-Oxoglutarate + H+ + NADH + Ammonium  (cytosol)
   Genes: 1053250.3.4305_6.peg

9. D-alanine transaminase, EC 2.6.1.21
   2-Oxoglutarate + D-alanine <=> D-Glutamate + Pyruvate  (cytosol)
   Genes: (IKS_RS17650 or IKS_RS03040) or (WP_002189501.1 or WP_002191188.1)

10. D-Glutamate hydro-lyase (cyclizing)
   D-Glutamate <=> 5-Oxo-D-proline + H2O  (cytosol)
   Genes: WP_002192473.1 or IKS_RS06830

11. D-Glutamate(D-aspartate):oxygen oxidoreductase (deaminating)
   D-Glutamate + H2O + O2 => 2-Oxoglutarate + Hydrogen peroxide + Ammonium  (cytosol)
   Genes: WP_002032609.1

12. glutamate dehydrogenase (NADP), EC 1.4.1.4
   L-glutamate + H2O + NADP+ <=> 2-Oxoglutarate + H+ + NADPH + Ammonium  (cytosol)
   Genes: 1053250.3.4305_2.peg

13. L-Glutamate:NADP+ oxidoreductase (transaminating), EC 1.4.1.13
   2 L-glutamate + NADP+ <=> 2-Oxoglutarate + L-glutamine + H+ + NADPH  (cytosol)
   Genes: unknown gene and (IKS_RS22230 or IKS_RS25865)

14. glutamate synthase (NADH2), EC 1.4.1.13
   2-Oxoglutarate + L-glutamine + H+ + NADH => 2 L-glutamate + NAD+  (cytosol)
   Genes: 1053250.3.5278_1.peg

15. glutamate racemase, EC 5.1.1.3
   D-Glutamate <=> L-glutamate  (cytosol)
   Genes: 1053250.3.1304.peg

16. 1-pyrroline-5-carboxylate dehydrogenase, EC 1.5.1.12
   L-Glutamate 5-semialdehyde + H2O + NAD+ => L-glutamate + 2 H+ + NADH  (cytosol)
   Genes: IKS_RS26625

Genes: IKS_RS26555, IKS_RS16610, IKS_RS17650, IKS_RS03040, WP_002189501.1, WP_002191188.1, WP_002016070.1, IKS_RS03520, 1053250.3.2179_18.peg, WP_002142966.1, WP_002192208.1, IKS_RS09295, 1053250.3.4305_6.peg, 1053250.3.4305_2.peg, WP_002066931.1, IKS_RS09290, WP_002192473.1, IKS_RS06830, 1053250.3.5309.peg, WP_002032609.1, IKS_RS22230, IKS_RS25865, 1053250.3.1304.peg, 1053250.3.5278_1.peg, IKS_RS26625

Subsystem: Glutamate metabolism